Organism: Bos taurus
Category: Metabolic
Propagated by homology from PW042954

Reactions among these elements
1. Dihydroxyacetone phosphate + NADH => Glycerol 3-phosphate + NAD; enzyme: Glycerol-3-phosphate dehydrogenase [NAD(+)], cytoplasmic (GPD1)
2. Isodocosanoyl-CoA + Glycerol 3-phosphate => Coenzyme A + LysoPA(i-22:0/0:0); enzyme: Glycerol-3-phosphate acyltransferase (GNPAT)
3. LysoPA(i-22:0/0:0) + Anteisoheneicosanoyl-CoA => Coenzyme A + PA(i-22:0/a-21:0); enzyme: 1-Acyl-sn-glycerol-3-phosphate acyltransferase
4. PA(i-22:0/a-21:0) + Water => DG(i-22:0/a-21:0/0:0) + Phosphate; enzyme: Phosphatidate phosphatase
5. DG(i-22:0/a-21:0/0:0) + Stearoyl-CoA => TG(i-22:0/a-21:0/18:0) + Coenzyme A; enzyme: Diacylglycerol O-acyltransferase

Proteins
Glycerol-3-phosphate dehydrogenase [NAD(+)], cytoplasmic (GPD1, Q5EA88)

Metabolites
Anteisoheneicosanoyl-CoA; Coenzyme A; DG(i-22:0/a-21:0/0:0); Dihydroxyacetone phosphate; Glycerol 3-phosphate; Hydrogen Ion; Isodocosanoyl-CoA; LysoPA(i-22:0/0:0); NAD; NADH; PA(i-22:0/a-21:0); Phosphate; Stearoyl-CoA; TG(i-22:0/a-21:0/18:0); Water

Summary
A triglyceride (TG, triacylglycerol, TAG, or triacylglyceride) is an ester derived from glycerol and three fatty acids. Triglycerides are the main constituents of body fat in humans and other animals, as well as vegetable fat. They are also present in the blood to enable the bidirectional transference of adipose fat and blood glucose from the liver, and are a major component of human skin oils. (Wikipedia) De novo biosynthesis of triglycerides is also known as the phosphatidic acid pathway, and it is mainly associated with the liver and adipose tissue. All membrane-localized enzymes are coloured dark green in the image. First, dihydroxyacetone phosphate (or glycerone phosphate) from glycolysis is used by the cytosolic enzyme glycerol-3-phosphate dehydrogenase [NAD(+)] to synthesize sn-glycerol 3-phosphate. Second, the mitochondrial outer membrane enzyme glycerol-3-phosphate acyltransferase esterifies an acyl-group to the sn-1 position of sn-glycerol 3-phosphate to form 1-acyl-sn-glycerol 3-phosphate (lysophosphatidic acid or LPA). The next three steps are localized to the endoplasmic reticulum membrane. The enzyme 1-acyl-sn-glycerol-3-phosphate acyltransferase converts LPA into phosphatidic acid (1,2-diacyl-sn-glycerol 3-phosphate) by esterifying an acyl-group to the sn-2 position of the glycerol backbone. Next, magnesium-dependent phosphatidate phosphatase catalyzes the conversion of phosphatidic acid into diacylglycerol. Last, the enzyme diacylglycerol O-acyltransferase synthesizes triacylglycerol from diacylglycerol and a fatty acyl-CoA.

Pathway: De Novo Triacylglycerol Biosynthesis TG(i-22:0/a-21:0/18:0) (PW167044)